One subsystem of Path2Models BMID000000141594, a genome-scale metabolic model of Pelagibacterium halotolerans (strain JCM 15775 / CGMCC 1.7692 / B2): 2 reactions and 4 genes.
The model assigns no subsystems; reactions are grouped by the KEGG pathway of their KEGG reaction, so a group may be only a fragment of its pathway. Arrows are two-way because the pipeline did not curate directions.

1. Acetyl-CoA:acetyl-CoA C-acetyltransferase, EC 2.3.1.16, 2.3.1.9
   CoA + acetoacetyl-CoA(4-) <=> 2 acetyl-CoA(4-)  (intracellular)
   Genes: KKY_2317 or KKY_2324 or KKY_2524

2. (S)-3-hydroxy-3-methylglutaryl-CoA acetoacetate-lyase (acetyl-CoA-forming), EC 4.1.3.4
   acetoacetate + acetyl-CoA(4-) <=> (3S)-3-hydroxy-3-methylglutaryl-CoA(5-)  (intracellular)
   Genes: MetaCyc_GJXT_1082_MONOMER

Genes: KKY_2317, KKY_2324, KKY_2524, MetaCyc_GJXT_1082_MONOMER

Subsystem: Synthesis and degradation of ketone bodies